A KEGG organism pathway
Organism: Lysobacter antibioticus 76 (Prokaryotes > Bacteria > other Gammaproteobacteria > Lysobacter)
The steps and any description are KEGG's general ones. This genome's genes are matched to them by orthology.

[Reactions]
  L-Selenocysteine => L-Alanine + Hydrogen selenide. L-Selenocysteine + Reduced acceptor <=> Hydrogen selenide + L-Alanine + Acceptor (R03599, EC 4.4.1.16). Catalysed by cysteine desulfurase / selenocysteine lyase: sufS (LA76x_1618).
  Selenate => Adenylyl selenate. ATP + Selenate <=> Diphosphate + Adenylyl selenate (R04929, EC 2.7.7.4). Catalysed by bifunctional enzyme CysN/CysC: cysN_C (LA76x_1604); sulfate adenylyltransferase subunit 2: cysD (LA76x_1603).
  Se-Methyl-L-selenocysteine => Methaneselenol. Se-Methyl-L-selenocysteine + H2O <=> Pyruvate + Ammonia + Methaneselenol (R09366, EC 4.4.1.1). Catalysed by cystathionine gamma-lyase: LA76x_1070.
  L-Selenocysteine => L-Selenocystathionine. O-Phosphorylhomoserine + L-Selenocysteine <=> L-Selenocystathionine + Orthophosphate (R04944, EC 2.5.1.48). Catalysed by cystathionine gamma-synthase: metB (LA76x_1505).
  Selenohomocysteine => L-Selenomethionine. Selenohomocysteine + 5-Methyltetrahydropteroyltri-L-glutamate <=> L-Selenomethionine + Tetrahydropteroyltri-L-glutamate (R09365, EC 2.1.1.13, 2.1.1.14). Catalysed by 5-methyltetrahydrofolate--homocysteine methyltransferase: metH (LA76x_2522), LA76x_2523; 5-methyltetrahydropteroyltriglutamate--homocysteine methyltransferase: metE (LA76x_4125).
  L-Selenomethionine => Methaneselenol. L-Selenomethionine + H2O <=> Methaneselenol + Ammonia + 2-Oxobutanoate (R04770, EC 4.4.1.1). Catalysed by cystathionine gamma-lyase: LA76x_1070.
  L-Selenomethionine => Selenomethionyl-tRNA(Met). ATP + L-Selenomethionine + tRNA(Met) <=> AMP + Diphosphate + Selenomethionyl-tRNA(Met) (R04773, EC 6.1.1.10). Catalysed by methionyl-tRNA synthetase: metG (LA76x_2076).
  L-Selenocysteine => L-Selenocystathionine. O-Succinyl-L-homoserine + L-Selenocysteine <=> L-Selenocystathionine + Succinate (R04946, EC 2.5.1.48). Catalysed by cystathionine gamma-synthase: metB.
  Selenite => Hydrogen selenide. Hydrogen selenide + 3 NADP+ + 3 H2O <=> Selenite + 3 NADPH + 5 H+ (R03596, EC 1.8.1.9). Catalysed by thioredoxin reductase (NADPH): trxB (LA76x_2776).
  Methylselenic acid => Methaneselenol. 2 NADPH + 2 H+ + Methylselenic acid <=> 2 NADP+ + 2 H2O + Methaneselenol (R09372, EC 1.8.1.9). Catalysed by thioredoxin reductase (NADPH): trxB.

This pathway is Selenocompound metabolism - Lysobacter antibioticus 76.
KEGG pathway lab00450
Class: Metabolism > Metabolism of other amino acids
